1196179.3 (emmamglass/PATHGENN): Transport
Organism: Listeria monocytogenes serotype 1/2a str. 99-6370
34 reactions.
The model file names no subsystems; reactions are grouped by the subsystem or pathway that their identifiers have in BiGG, VMH, KEGG or MetaCyc, so a group may be only a fragment of its pathway.

- Nicotinamide [extracellular] -> Nicotinamide [cytosol]. Nicotinamide Transport, no gene assigned.
- L-Cysteine [extracellular] -> L-Cysteine [cytosol]. L-cysteine transport via diffusion (extracellular to periplasm), no gene assigned.
- Mn2+ [extracellular] -> Mn2+ [cytosol]. manganese transport in via permease (no H+), no gene assigned.
- HYXN [extracellular] -> HYXN [cytosol]. Hypoxanthine transport via diffusion (extracellular to periplasm), no gene assigned.
- L-Glutamate [extracellular] + L-Proline [extracellular] -> L-Glutamate [cytosol] + L-Proline [cytosol]. -, no gene assigned.
- L-Isoleucine [extracellular] -> L-Isoleucine [cytosol]. L-isoleucine transport via diffusion (extracellular to periplasm), no gene assigned.
- Mg [extracellular] -> Mg [cytosol]. magnesium transport in/out via permease (no H+) (EC 1.A.35.-.-), no gene assigned.
- BIOT [extracellular] -> BIOT [cytosol]. TRANS-RXN0-240.cp, no gene assigned.
- L-Tyrosine [extracellular] -> L-Tyrosine [cytosol]. L-tyrosine transport via diffusion (extracellular to periplasm), no gene assigned.
- Ca2+ [extracellular] -> Ca2+ [cytosol]. calcium (Ca+2) transport via diffusion (extracellular to periplasm), no gene assigned.
- L-Histidine [extracellular] -> L-Histidine [cytosol]. L-histidine transport via diffusion (extracellular to periplasm), no gene assigned.
- K+ [extracellular] -> K+ [cytosol]. Potassium uptake (EC 1.A.1.-.-), no gene assigned.
- Thyminose [extracellular] -> Thyminose [cytosol]. Trans-Rxnavi-26433.Ce.Brachyexp.2-Deoxyribose_2-Deoxyribose, no gene assigned.
- Riboflavin [extracellular] -> Riboflavin [cytosol]. Riboflavin permease, no gene assigned.
- Phosphate [extracellular] -> Phosphate [cytosol]. phosphate transport via diffusion (extracellular to periplasm), no gene assigned.
- L-Arginine [extracellular] -> L-Arginine [cytosol]. L-arginine transport via diffusion, no gene assigned.
- L-Valine [extracellular] -> L-Valine [cytosol]. Trans-Rxnbwi-115362.Ce.Maizeexp.Val_Val, no gene assigned.
- L-Leucine [extracellular] -> L-Leucine [cytosol]. L-leucine transport via diffusion (extracellular to periplasm), no gene assigned.
- Cl- [extracellular] -> Cl- [cytosol]. chloride (Cl-1) transport via diffusion (extracellular to periplasm), no gene assigned.
- L-Lysine [extracellular] -> L-Lysine [cytosol]. Trans-Rxnbwi-115362.Ce.Maizeexp.Lys_Lys, no gene assigned.
- Folate [extracellular] -> Folate [cytosol]. Folate Transport (Plasma Membrane), no gene assigned.
- H2O [cytosol] + ATP [cytosol] + Pyridoxol [extracellular] -> ADP [cytosol] + Phosphate [cytosol] + H+ [cytosol] + Pyridoxol [cytosol]. Pyridoxine active transporter, no gene assigned.
- L-Methionine [extracellular] -> L-Methionine [cytosol]. L-methionine transport via diffusion (extracellular to periplasm), no gene assigned.
- Co2+ [extracellular] -> Co2+ [cytosol]. cobalt (Co+2) transport via diffusion (extracellular to periplasm), no gene assigned.
- L-Tryptophan [extracellular] -> L-Tryptophan [cytosol]. tryptophan uptake, no gene assigned.
- L-Leucine [extracellular] + Na+ [extracellular] -> L-Leucine [cytosol] + Na+ [cytosol]. L-Leucine Transport In Via Sodium Symport, no gene assigned.
- L-Glutamine [extracellular] -> L-Glutamine [cytosol]. L-glutamine transport via diffusion (extracellular to periplasm), no gene assigned.
- Glycine [extracellular] -> Glycine [cytosol]. Trans-Rxnbwi-115362.Ce.Maizeexp.Gly_Gly, no gene assigned.
- L-Alanine [extracellular] + Na+ [extracellular] -> L-Alanine [cytosol] + Na+ [cytosol]. Alanine-Sodium Symporter, no gene assigned.
- D-Glucose [extracellular] -> D-Glucose [cytosol]. glucose transport via diffusion (extracellular to periplasm), no gene assigned.
- L-Serine [extracellular] + Na+ [extracellular] -> L-Serine [cytosol] + Na+ [cytosol]. L-serine via sodium symport (periplasm), no gene assigned.
- L-Asparagine [extracellular] -> L-Asparagine [cytosol]. Trans-Rxnbwi-115362.Ce.Maizeexp.Asn_Asn, no gene assigned.
- L-Threonine [extracellular] -> L-Threonine [cytosol]. L-threonine transport via diffusion (extracellular to periplasm), no gene assigned.
- L-Phenylalanine [extracellular] -> L-Phenylalanine [cytosol]. L-phenylalanine transport via diffusion (extracellular to periplasm), no gene assigned.